Amino sugar and nucleotide sugar metabolism in an organism or community that the file does not name
Subsystem of workspaceWorkingMsiModel25Aug (franciscozorrilla/Chalmers-iGEM2018), a genome-scale metabolic model of an organism or community that the file does not name. It holds 24 reactions.

- m03109c => m01596c + m03112c. UDP-D-Glucuronate Carboxy-Lyase (UDP-D-Xylose-Forming) (EC 4.1.1.35), no gene assigned.
- m03110c <=> m03111c. HMR_4159 (EC 5.1.3.7), no gene assigned.
- m02040c + m03111c => m02524c + m03106c. HMR_4525 (EC 5.1.3.14), no gene assigned.
- m02524c <=> m02527c. HMR_4527 (EC 5.1.3.8), no gene assigned.
- m01371c + m02527c => m01285c + m02529c. HMR_4524 (EC 2.7.1.59), no gene assigned.
- m02040c + m02529c => m01252c + m01963c. HMR_4629 (EC 3.5.1.25), no gene assigned.
- m01963c + m02040c => m01845c + m02578c. HMR_4299 (EC 3.5.99.6), no gene assigned.
- m01845c + m01975c => m01963c + m01974c. HMR_4300 (EC 2.6.1.16), no gene assigned.
- m01261c + m01963c => m01597c + m02529c. HMR_4628 (EC 2.3.1.4), no gene assigned.
- m02529c => m02528c. HMR_4631 (EC 5.4.2.3), no gene assigned.
- m02528c + m03130c => m02759c + m03111c. HMR_4158 (EC 2.7.7.23), no gene assigned.
- m01371c + m02524c => m01285c + m02539c. HMR_4528 (EC 2.7.1.60), no gene assigned.
- m02040c + m02539c + m02696c => m02544c + m02751c. HMR_4529 (EC 2.5.1.56, 2.5.1.57), no gene assigned.
- m02040c + m02544c => m02543c + m02751c. HMR_4530 (EC 3.1.3.29), no gene assigned.
- m02039c + m02543c + m02553c + m02630c => m02040c + m02552c + m02565c. HMR_4531 (EC 1.14.18.2), no gene assigned.
- 2 m01438c + m02040c => m01439l. HMR_3986, no gene assigned.
- m01439l + m02040c => 2 m02527c. HMR_3988 (EC 3.2.1.52), no gene assigned.
- m02040c + m02455c + m02696c => m00772c + m02751c. HMR_8371, no gene assigned.
- m01438c + m02040c => m02527c. HMR_8375 (EC 3.2.1.14, 3.2.1.17), no gene assigned.
- m01623c + m02565c => m01593c + m02759c. HMR_4532 (EC 2.7.7.43), no gene assigned.
- m01623c + m02543c => m01592c + m02759c. HMR_4536 (EC 2.7.7.43), no gene assigned.
- m01371c + m01962c => m01285c + m01963c. HMR_4494 (EC 2.7.1.1), no gene assigned.
- m01753c + m01967c => m01751c + m02759c. HMR_7696, no gene assigned.
- m01751c => m00946c + m02040c. HMR_7697 (EC 4.2.1.46), no gene assigned.